One subsystem of P3_B5 (Mvgnu/glyclact), a genome-scale metabolic model of an organism or community that the file does not name: 115 reactions and 128 genes.
The model file names no subsystems; reactions are grouped by the subsystem or pathway that their identifiers have in BiGG, VMH, KEGG or MetaCyc, so a group may be only a fragment of its pathway.

reaction | equation | compartment | EC | gene rule | PMID
4-Hydroxy-L-threonine kinase | 4-Hydroxy-L-threonine + ATP => ADP + H+ + O-Phospho-4-hydroxy-L-threonine | cytosol | 2.7.1 | - | -
4-amino-4-deoxychorismate synthase | Chorismate + L-Glutamine => 4-amino-4-deoxychorismate + L-Glutamate | cytosol | 2.6.1.85 | LMKPPEFF_05352 and LMKPPEFF_05353 | -
4-aminobenzoate synthase | 4-amino-4-deoxychorismate => 4-Aminobenzoate + H+ + Pyruvate | cytosol | 4.1.3.38 | LMKPPEFF_00138 or LMKPPEFF_05351 | -
Dihydropteroate synthase | 4-Aminobenzoate + 6-hydroxymethyl-dihydropterin pyrophosphate => Dihydropteroate + Diphosphate | cytosol | 2.5.1.15 | LMKPPEFF_05350 | -
Dihydrofolate synthase | ATP + Dihydropteroate + L-Glutamate => ADP + 7,8-Dihydrofolate + H+ + Phosphate | cytosol | 6.3.2.12, 6.3.2.17 | LMKPPEFF_00062 | -
Dihydrofolate reductase | 7,8-Dihydrofolate + H+ + NADPH <=> NADP+ + 5,6,7,8-Tetrahydrofolate | cytosol | 1.5.1.3 | LMKPPEFF_00810 or LMKPPEFF_01554 or LMKPPEFF_03414 | -
1-deoxy-D-xylulose 5-phosphate synthase | Glyceraldehyde 3-phosphate + H+ + Pyruvate => CO2 + 1-deoxy-D-xylulose 5-phosphate | cytosol | 2.2.1.7 | LMKPPEFF_00399 | -
1-deoxy-D-xylulose reductoisomerase | 1-deoxy-D-xylulose 5-phosphate + H+ + NADPH => 2-C-methyl-D-erythritol 4-phosphate + NADP+ | cytosol | 1.1.1.267 | LMKPPEFF_00775 | -
2-C-methyl-D-erythritol 4-phosphate cytidylyltransferase | 2-C-methyl-D-erythritol 4-phosphate + CTP + H+ => 4-(cytidine 5'-diphospho)-2-C-methyl-D-erythritol + Diphosphate | cytosol | 2.7.7.60 | LMKPPEFF_05276 | -
4-(cytidine 5'-diphospho)-2-C-methyl-D-erythritol kinase | 4-(cytidine 5'-diphospho)-2-C-methyl-D-erythritol + ATP => 2-phospho-4-(cytidine 5'-diphospho)-2-C-methyl-D-erythritol + ADP + H+ | cytosol | 2.7.1.148 | LMKPPEFF_05379 | -
2-C-methyl-D-erythritol 2,4-cyclodiphosphate synthase | 2-phospho-4-(cytidine 5'-diphospho)-2-C-methyl-D-erythritol => 2-C-methyl-D-erythritol 2,4-cyclodiphosphate + CMP | cytosol | 4.6.1.12 | LMKPPEFF_05275 | -
2C-methyl-D-erythritol 2,4 cyclodiphosphate dehydratase | 2-C-methyl-D-erythritol 2,4-cyclodiphosphate + NADH => 1-hydroxy-2-methyl-2-(E)-butenyl 4-diphosphate + H2O + NAD+ | cytosol | - | LMKPPEFF_00240 | -
1-hydroxy-2-methyl-2-(E)-butenyl 4-diphosphate reductase (dmpp) | 1-hydroxy-2-methyl-2-(E)-butenyl 4-diphosphate + H+ + NADH => Dimethylallyl diphosphate + H2O + NAD+ | cytosol | 1.17.1.2 | LMKPPEFF_00231 or LMKPPEFF_03085 | -
Dimethylallyltranstransferase | Dimethylallyl diphosphate + Isopentenyl diphosphate => Geranyl diphosphate + Diphosphate | cytosol | 2.5.1.1 | LMKPPEFF_00398 | -
Geranyltranstransferase | Geranyl diphosphate + Isopentenyl diphosphate => Farnesyl diphosphate + Diphosphate | cytosol | 2.5.1.10 | LMKPPEFF_00398 | -
Octaprenyl pyrophosphate synthase | Farnesyl diphosphate + 5 Isopentenyl diphosphate => All-trans-Octaprenyl diphosphate + 5 Diphosphate | cytosol | 2.5.1.90 | - | -
Undecaprenyl diphosphate synthase | Farnesyl diphosphate + 8 Isopentenyl diphosphate + H+ => 8 Diphosphate + Undecaprenyl diphosphate | cytosol | 2.5.1.31 | - | -
Isopentenyl-diphosphate D-isomerase | Isopentenyl diphosphate <=> Dimethylallyl diphosphate | cytosol | 5.3.3.2 | LMKPPEFF_03084 | -
1-hydroxy-2-methyl-2-(E)-butenyl 4-diphosphate reductase (ipdp) | 1-hydroxy-2-methyl-2-(E)-butenyl 4-diphosphate + H+ + NADH => H2O + Isopentenyl diphosphate + NAD+ | cytosol | 1.17.1.2 | LMKPPEFF_00231 or LMKPPEFF_03085 | -
Thiazole phosphate synthesis | ATP + L-Cysteine + 1-deoxy-D-xylulose 5-phosphate + L-Tyrosine => 4-Hydroxy-benzyl alcohol + 4-Methyl-5-(2-phosphoethyl)-thiazole + L-Alanine + AMP + CO2 + H2O + H+ + Diphosphate | cytosol | - | LMKPPEFF_00088 or LMKPPEFF_00120 or LMKPPEFF_04495 | -
Thiamine-phosphate diphosphorylase | 2-Methyl-4-amino-5-hydroxymethylpyrimidine diphosphate + 4-Methyl-5-(2-phosphoethyl)-thiazole + H+ => Diphosphate + Thiamin monophosphate | cytosol | 2.5.1.3 | LMKPPEFF_02810 or LMKPPEFF_04497 | -
Thiamine-phosphate kinase | ATP + Thiamin monophosphate => ADP + Thiamine diphosphate | cytosol | 2.7.4.16 | - | -
Thiamin pyrophosphatase | H2O + Thiamine diphosphate => H+ + Phosphate + Thiamin monophosphate | cytosol | 3.6.1.-, 3.6.1.15 | LMKPPEFF_04030 | -
8-amino-7-oxononanoate synthase | L-Alanine + H+ + Pimeloyl-CoA <=> 8-Amino-7-oxononanoate + CO2 + CoA | cytosol | 2.3.1.47 | LMKPPEFF_00456 | -
Adenosylmethionine-8-amino-7-oxononanoate transaminase | 8-Amino-7-oxononanoate + S-Adenosyl-L-methionine <=> S-Adenosyl-4-methylthio-2-oxobutanoate + 7,8-Diaminononanoate | cytosol | 2.6.1.62 | LMKPPEFF_00454 or LMKPPEFF_02965 | -
Dethiobiotin synthase | ATP + CO2 + 7,8-Diaminononanoate => ADP + Dethiobiotin + 3 H+ + Phosphate | cytosol | 6.3.3.3 | LMKPPEFF_00455 | -
Biotin synthase | Dethiobiotin + 2 Sulfur <=> Biotin + Hydrogen sulfide | cytosol | 2.8.1.6 | LMKPPEFF_00211 | -
Glutamyl-tRNA synthetase | ATP + L-Glutamate + TRNA (Glu) => AMP + L-Glutamyl-tRNA(Glu) + Diphosphate | cytosol | 6.1.1.17, 6.1.1.24 | LMKPPEFF_05274 | -
Glutamyl-tRNA reductase | L-Glutamyl-tRNA(Glu) + H+ + NADPH => L-Glutamate 1-semialdehyde + NADP+ + TRNA (Glu) | cytosol | 1.2.1.70 | LMKPPEFF_00052 | -
Glutamate-1-semialdehyde aminotransferase | L-Glutamate 1-semialdehyde <=> 5-Amino-4-oxopentanoate | cytosol | 5.4.3.8 | LMKPPEFF_00057 or LMKPPEFF_02907 | -
Porphobilinogen synthase | 2 5-Amino-4-oxopentanoate => 2 H2O + H+ + Porphobilinogen | cytosol | 4.2.1.24 | LMKPPEFF_00056 | -
Hydroxymethylbilane synthase | H2O + 4 Porphobilinogen => Hydroxymethylbilane + 4 Ammonium | cytosol | 2.5.1.61, 4.3.1.8 | LMKPPEFF_00054 | -
Uroporphyrinogen-III synthase | Hydroxymethylbilane => H2O + Uroporphyrinogen III | cytosol | 4.2.1.75 | LMKPPEFF_00055 or LMKPPEFF_01624 | -
Uroporphyrinogen methyltransferase | 2 S-Adenosyl-L-methionine + Uroporphyrinogen III => 2 S-Adenosyl-L-homocysteine + Dihydrosirohydrochlorin + H+ | cytosol | 2.1.1.107 | LMKPPEFF_01624 | -
Sirohydrochlorin dehydrogenase (NAD) | Dihydrosirohydrochlorin + NAD+ => H+ + NADH + Sirohydrochlorin | cytosol | 1.3.1.76 | - | -
Sirohydrochlorin ferrochelatase | Fe2+ + Sirohydrochlorin => 3 H+ + Siroheme | cytosol | 4.99.1.4 | - | -
Uroporphyrinogen decarboxylase (uroporphyrinogen III) | 4 H+ + Uroporphyrinogen III => 4 CO2 + Coproporphyrinogen III | cytosol | 4.1.1.37 | LMKPPEFF_02402 | -
Coproporphyrinogen oxidase (O2 required) | Coproporphyrinogen III + 2 H+ + O2 => 2 CO2 + 2 H2O + Protoporphyrinogen IX | cytosol | 1.3.3.3 | LMKPPEFF_00204 or LMKPPEFF_00211 or LMKPPEFF_05132 | -
Protoporphyrinogen oxidase (aerobic) | 1.5 O2 + Protoporphyrinogen IX => 3 H2O + Protoporphyrin | cytosol | 1.3.3.4 | LMKPPEFF_02400 or LMKPPEFF_05652 | -
Oxygen Independent coproporphyrinogen-III oxidase | 2 S-Adenosyl-L-methionine + Coproporphyrinogen III => 2 CO2 + 2 5'-Deoxyadenosine + 2 L-Methionine + Protoporphyrinogen IX | cytosol | 1.3.98.3, 1.3.99.22 | LMKPPEFF_05566 | -
5'-deoxyadenosine nuclosidase | 5'-Deoxyadenosine + H2O => 5'-deoxyribose + Adenine | cytosol | - | - | -
GSEALD | L-Glutamate 1-semialdehyde + H2O + NADP+ => L-Glutamate + 2 H+ + NADPH | cytosol | - | - | -
S-adenosylmethione:2-demthylmenaquinole methyltransferase (menaquinone 8) | 2-Demethylmenaquinol 8 + S-Adenosyl-L-methionine => S-Adenosyl-L-homocysteine + H+ + Menaquinol 8 | cytosol | 2.1.1.163 | LMKPPEFF_00953 or LMKPPEFF_03990 | -
S-adenosylmethione:2-demethylmenaquinone methyltransferase | 2-Demethylmenaquinone 8 + S-Adenosyl-L-methionine => S-Adenosyl-L-homocysteine + H+ + Menaquinone 8 | cytosol | - | LMKPPEFF_00953 | -
5-amino-6-(5-phosphoribosylamino)uracil reductase | 5-Amino-6-(5'-phosphoribosylamino)uracil + H+ + NADPH => 5-Amino-6-(5'-phosphoribitylamino)uracil + NADP+ | cytosol | 1.1.1.193 | LMKPPEFF_00464 | -
Pyrimidine phosphatase | 5-Amino-6-(5'-phosphoribitylamino)uracil + H2O => 4-(1-D-Ribitylamino)-5-aminouracil + Phosphate | cytosol | 3.1.3.-, 3.1.3.104 | LMKPPEFF_00461 | -
Riboflavin synthase | 4-(1-D-Ribitylamino)-5-aminouracil + 3,4-dihydroxy-2-butanone 4-phosphate => 6,7-Dimethyl-8-(1-D-ribityl)lumazine + 2 H2O + Phosphate | cytosol | 2.5.1.78, 2.5.1.9 | LMKPPEFF_00461 or (LMKPPEFF_00461 and LMKPPEFF_00463) | -
Riboflavin synthase | 2 6,7-Dimethyl-8-(1-D-ribityl)lumazine => 4-(1-D-Ribitylamino)-5-aminouracil + Riboflavin C17H20N4O6 | cytosol | 2.5.1.9 | LMKPPEFF_00461 or (LMKPPEFF_00461 and LMKPPEFF_00463) | -
Flavin reductase | H+ + NADPH + Riboflavin C17H20N4O6 => NADP+ + Reduced riboflavin | cytosol | 1.5.1.30, 1.5.1.41 | LMKPPEFF_03839 | -
Riboflavin kinase | ATP + Riboflavin C17H20N4O6 => ADP + FMN C17H19N4O9P + H+ | cytosol | 2.7.1.26 | LMKPPEFF_00787 | -
FMN adenylyltransferase | ATP + FMN C17H19N4O9P + H+ => FAD + Diphosphate | cytosol | 2.7.7.2 | LMKPPEFF_00787 | -
FMN reductase | FMN C17H19N4O9P + H+ + NADPH => Reduced FMN + NADP+ | cytosol | 1.5.1.-, 1.5.1.38, 1.5.1.39 | LMKPPEFF_01517 or LMKPPEFF_03523 | -
Aspartate 1-decarboxylase | L-Aspartate + H+ => Beta-Alanine + CO2 | cytosol | 4.1.1.11, 4.1.1.15 | LMKPPEFF_02049 or LMKPPEFF_03039 | -
Pantothenate synthase | Beta-Alanine + ATP + (R)-Pantoate => AMP + H+ + (R)-Pantothenate + Diphosphate | cytosol | 6.3.2.1 | LMKPPEFF_03040 | -
Pantothenate kinase | ATP + (R)-Pantothenate => D-4'-Phosphopantothenate + ADP + H+ | cytosol | 2.7.1.33 | LMKPPEFF_05356 | -
Phosphopantothenate-cysteine ligase | D-4'-Phosphopantothenate + CTP + L-Cysteine => N-((R)-4-Phosphopantothenoyl)-L-cysteine + CMP + H+ + Diphosphate | cytosol | 6.3.2.5 | LMKPPEFF_00923 | -
Phosphopantothenoylcysteine decarboxylase | N-((R)-4-Phosphopantothenoyl)-L-cysteine + H+ => CO2 + Pantetheine 4'-phosphate | cytosol | 4.1.1.36 | LMKPPEFF_00726 or LMKPPEFF_00923 | -
Pantetheine-phosphate adenylyltransferase | ATP + H+ + Pantetheine 4'-phosphate => Dephospho-CoA + Diphosphate | cytosol | 2.7.7.3 | LMKPPEFF_00663 | -
Dephospho-CoA kinase | ATP + Dephospho-CoA => ADP + CoA + H+ | cytosol | 2.7.1.24 | LMKPPEFF_04161 | -
L-aspartate oxidase | L-Aspartate + O2 => Hydrogen peroxide + H+ + Iminoaspartate | cytosol | 1.4.3.16 | LMKPPEFF_00089 | -
Quinolinate synthase | Dihydroxyacetone phosphate + Iminoaspartate => 2 H2O + Phosphate + Quinolinate | cytosol | 2.5.1.72 | LMKPPEFF_00091 | -
Nicotinate-nucleotide diphosphorylase (carboxylating) | 2 H+ + 5-Phospho-alpha-D-ribose 1-diphosphate + Quinolinate => CO2 + Nicotinate D-ribonucleotide + Diphosphate | cytosol | 2.4.2.19 | LMKPPEFF_00090 | -
6-carboxyhexanoate-CoA ligase | ATP + CoA + Pimelate => AMP + Pimeloyl-CoA + Diphosphate | cytosol | 6.2.1.14 | - | -
Cob I yrinate a c diamide adenosyltransferase 1 | ATP + Cob-I-yrinate-a-c-diamide + H+ <=> Adenosyl-cobyrinate-a-c-diamide + Inorganic triphosphate | cytosol | - | LMKPPEFF_03106 | -
Cob I yrinate a c diamide adenosyltransferase 2 | ATP + Cob-I-yrinate-a-c-diamide + H2O => Adenosyl-cobyrinate-a-c-diamide + Phosphate + Diphosphate | cytosol | - | - | -
3,4-Dihydroxy-2-butanone-4-phosphate synthase | D-Ribulose 5-phosphate => 3,4-dihydroxy-2-butanone 4-phosphate + Formate | cytosol | 4.1.99.12 | LMKPPEFF_00462 | -
2 3 dihydroxybenzoylserine hydrolase | 2,3-dihydroxybenzoylserine + H2O => 2,3-Dihydroxybenzoate + L-Serine | cytosol | - | - | -
2,3-dihydro-2,3-dihydroxybenzoate dehydrogenase | 2,3-Dihydro-2,3-dihydroxybenzoate + NAD+ <=> 2,3-Dihydroxybenzoate + H+ + NADH | cytosol | 1.3.1.28 | LMKPPEFF_01439 or LMKPPEFF_04712 | -
2,3-dihydroxybenzoate adenylate synthase | 2,3-Dihydroxybenzoate + ATP + H+ => (2,3-Dihydroxybenzoyl)adenylate + Diphosphate | cytosol | 2.7.7.58 | LMKPPEFF_01437 | -
Enterochelin synthase | 3 (2,3-Dihydroxybenzoyl)adenylate + 3 L-seryl-AMP => 6 AMP + Enterochelin + 10 H+ | cytosol | - | - | -
(L-seryl)adenylate synthase | ATP + H+ + L-Serine <=> Diphosphate + L-seryl-AMP | cytosol | - | - | -
Dihydromonapterin reductase | Dihydromonapterin + H+ + NADPH => NADP+ + Tetrahydromonapterin | cytosol | - | - | -
GDP diphosphokinase | ATP + GDP => AMP + H+ + Guanosine 3',5'-bis(diphosphate) | cytosol | 2.7.6.5 | LMKPPEFF_00178 or LMKPPEFF_00998 | -
Guanosine-3',5'-bis(diphosphate) 3'-diphosphatase | H2O + Guanosine 3',5'-bis(diphosphate) => GDP + Diphosphate | cytosol | 3.1.7.2 | LMKPPEFF_00178 or LMKPPEFF_00998 | -
Glutathione oxidoreductase | Oxidized glutathione + H+ + NADPH <=> 2 Reduced glutathione + NADP+ | cytosol | 1.8.1.7 | - | -
Glutathione hydralase (periplasmic) | Reduced glutathione + H2O => Cys Gly + L-Glutamate | periplasm | 3.4.19.13 | - | -
GTP cyclohydrolase I | GTP + H2O => 2-Amino-4-hydroxy-6-(erythro-1,2,3-trihydroxypropyl)dihydropteridine triphosphate + Formate + H+ | cytosol | 3.5.4.16 | LMKPPEFF_03072 | -
Dihydroneopterin triphosphate pyrophosphatase | 2-Amino-4-hydroxy-6-(erythro-1,2,3-trihydroxypropyl)dihydropteridine triphosphate + H2O => Dihydroneopterin monophosphate + H+ + Diphosphate | cytosol | 3.6.1.67 | LMKPPEFF_01128 or LMKPPEFF_01151 or LMKPPEFF_02008 or LMKPPEFF_02597 or LMKPPEFF_03099 or LMKPPEFF_04030 or LMKPPEFF_04623 | -
Dihydroneopterin monophosphate dephosphorylase | Dihydroneopterin monophosphate + H2O => Dihydroneopterin + Phosphate | cytosol | 3.6.1.- | LMKPPEFF_02008 or LMKPPEFF_02597 or LMKPPEFF_02744 or LMKPPEFF_03099 | -
Dihydroneopterin aldolase reversible | Dihydroneopterin <=> 6-hydroxymethyl dihydropterin + Glycolaldehyde | cytosol | 4.1.2.25 | LMKPPEFF_03789 | -
GTP diphosphokinase | ATP + GTP => AMP + Guanosine 3'-diphosphate 5'-triphosphate + H+ | cytosol | 2.7.6.5 | LMKPPEFF_00114 or LMKPPEFF_00998 | -
Guanosine 3'-diphosphate 5'-triphosphate 3'-diphosphatase | Guanosine 3'-diphosphate 5'-triphosphate + H2O => GTP + Diphosphate | cytosol | 3.1.7.2 | LMKPPEFF_00998 | -
Hydroxyethylthiazole kinase | 4-Methyl-5-(2-hydroxyethyl)-thiazole + ATP => 4-Methyl-5-(2-phosphoethyl)-thiazole + ADP + H+ | cytosol | 2.7.1.50 | LMKPPEFF_02809 | -
Hydroxymethylpyrimidine kinase (ATP) | 4-Amino-5-hydroxymethyl-2-methylpyrimidine + ATP => 4-Amino-2-methyl-5-phosphomethylpyrimidine + ADP + H+ | cytosol | 2.7.1.49 | LMKPPEFF_04303 or LMKPPEFF_04492 | -
Phosphomethylpyrimidine kinase | 4-Amino-2-methyl-5-phosphomethylpyrimidine + ATP => 2-Methyl-4-amino-5-hydroxymethylpyrimidine diphosphate + ADP | cytosol | 2.7.4.7 | LMKPPEFF_04303 or LMKPPEFF_04492 | -
2-Methyl-4-amino-5-hydroxymethylpyrimidine diphosphatase | 2-Methyl-4-amino-5-hydroxymethylpyrimidine diphosphate + H2O => 4-Amino-2-methyl-5-phosphomethylpyrimidine + H+ + Phosphate | cytosol | - | LMKPPEFF_00512 or LMKPPEFF_00524 or LMKPPEFF_04030 | -
Isochorismate synthase | Chorismate <=> Isochorismate | cytosol | 5.4.4.2 | LMKPPEFF_01438 or LMKPPEFF_04542 | -
Isochorismatase | H2O + Isochorismate => 2,3-Dihydro-2,3-dihydroxybenzoate + Pyruvate | cytosol | 3.3.2.1 | LMKPPEFF_00892 or LMKPPEFF_01436 or LMKPPEFF_05833 | -
2-succinyl-5-enolpyruvyl-6-hydroxy-3-cyclohexene-1-carboxylate synthase | 2-Oxoglutarate + H+ + Isochorismate => 2-succinyl-5-enolpyruvyl-6-hydroxy-3-cyclohexene-1-carboxylate + CO2 | cytosol | 2.2.1.9 | - | -
2-succinyl-6-hydroxy-2,4-cyclohexadiene 1-carboxylate synthase | 2-succinyl-5-enolpyruvyl-6-hydroxy-3-cyclohexene-1-carboxylate => 2-Succinyl-6-hydroxy-2,4-cyclohexadiene-1-carboxylate + Pyruvate | cytosol | 4.2.99.20 | LMKPPEFF_01414 or LMKPPEFF_04544 | -
O-succinylbenzoate-CoA synthase | 2-Succinyl-6-hydroxy-2,4-cyclohexadiene-1-carboxylate => H2O + O-Succinylbenzoate | cytosol | 4.2.1.113 | LMKPPEFF_04547 | -
O-succinylbenzoate-CoA ligase | ATP + CoA + O-Succinylbenzoate => AMP + Diphosphate + O-Succinylbenzoyl-CoA | cytosol | 6.2.1.26 | LMKPPEFF_01784 or LMKPPEFF_04546 | -
1,4-dihydroxy-2-napthoyl-CoA synthase | H+ + O-Succinylbenzoyl-CoA => 1,4-dihydroxy-2-napthoyl-CoA + H2O | cytosol | - | LMKPPEFF_04545 | -
1,4-dihydroxy-2-napthoyl-CoA thioesterase | 1,4-dihydroxy-2-napthoyl-CoA + H2O => CoA + 1,4-Dihydroxy-2-naphthoate + H+ | cytosol | - | LMKPPEFF_03966 or LMKPPEFF_05596 | -
Naphthoate synthase | O-Succinylbenzoyl-CoA => CoA + 1,4-Dihydroxy-2-naphthoate | cytosol | 4.1.3.36 | LMKPPEFF_04545 | -
Lipoyl-adenylate protein ligase | Lipoyl-AMP => AMP + Lipoate (protein bound) | cytosol | - | LMKPPEFF_02387 | -
L threonine kinase | ATP + L-Threonine => ADP + H+ + L-Threonine O-3-phosphate | cytosol | 2.7.1.177 | LMKPPEFF_00733 or LMKPPEFF_01489 | -
3-methyl-2-oxobutanoate hydroxymethyltransferase | 3-Methyl-2-oxobutanoate + H2O + 5,10-Methylenetetrahydrofolate => 2-Dehydropantoate + 5,6,7,8-Tetrahydrofolate | cytosol | 2.1.2.11 | LMKPPEFF_03041 | -
2-dehydropantoate 2-reductase | 2-Dehydropantoate + H+ + NADPH => NADP+ + (R)-Pantoate | cytosol | 1.1.1.169 | LMKPPEFF_00672 or LMKPPEFF_03264 or LMKPPEFF_03293 or LMKPPEFF_05197 | -
NAD diphosphatase | H2O + NAD+ => AMP + 2 H+ + NMN | cytosol | 3.6.1.22, 3.6.1.9 | LMKPPEFF_01153 or LMKPPEFF_02831 or LMKPPEFF_03822 or LMKPPEFF_03950 | -
Nicotinamide-nucleotide adenylyltransferase | ATP + H+ + NMN => NAD+ + Diphosphate | cytosol | 2.7.7.1, 2.7.7.18 | LMKPPEFF_00160 or LMKPPEFF_00189 or LMKPPEFF_02597 | -
Nicotinamide-nucleotide amidase | H2O + NMN => Ammonium + Nicotinate D-ribonucleotide | cytosol | 3.5.1.42 | LMKPPEFF_00815 | -
NMN nucleosidase | H2O + NMN => H+ + Nicotinamide + Alpha-D-Ribose 5-phosphate | cytosol | 3.2.2.14 | LMKPPEFF_00955 | -
Nicotinamidase | H2O + Nicotinamide => Nicotinate + Ammonium | cytosol | 3.5.1.19 | LMKPPEFF_01525 or LMKPPEFF_01534 or LMKPPEFF_04662 or LMKPPEFF_05833 | -
Nicotinic acid mononucleotide pyrophosphorylase | ATP + H2O + Nicotinate + 5-Phospho-alpha-D-ribose 1-diphosphate => ADP + Nicotinate D-ribonucleotide + Phosphate + Diphosphate | cytosol | 6.3.4.21 | LMKPPEFF_04048 | -
NAD kinase | ATP + NAD+ => ADP + H+ + NADP+ | cytosol | 2.7.1.23 | LMKPPEFF_02283 or LMKPPEFF_04098 | -
NAD nucleosidase | H2O + NAD+ => ADPribose + H+ + Nicotinamide | cytosol | 3.2.2.5, 3.2.2.6, 3.5.1.- | - | -
NAD synthase (nh3) | ATP + Deamino-NAD+ + Ammonium => AMP + H+ + NAD+ + Diphosphate | cytosol | 6.3.1.5, 6.3.5.1 | LMKPPEFF_01769 | -
Pyridoxal 5-phosphate phosphatase | H2O + Pyridoxal 5'-phosphate => Phosphate + Pyridoxal | cytosol | 3.1.3.74 | LMKPPEFF_00185 or LMKPPEFF_00524 or LMKPPEFF_00609 or LMKPPEFF_01199 | -
Ribosylnicotinamide kinase | ATP + N Ribosylnicotinamide => ADP + H+ + NMN | cytosol | 2.7.1.22 | LMKPPEFF_00160 or LMKPPEFF_04985 | -
Tyrosine lyase | S-Adenosyl-L-methionine + NADPH + L-Tyrosine => P-Cresol + 5'-Deoxyadenosine + Dehydroglycine + H+ + L-Methionine + NADP+ | cytosol | 4.1.99.19 | LMKPPEFF_04494 | -
Iron-sulfur cluster damage (nitrous oxide, spontaneous) | 2 [4Fe-4S] iron-sulfur cluster + 2 H+ + 2 Nitric oxide => 2 [3Fe-4S] damaged iron-sulfur cluster + 2 Iron (Fe3+) + H2O + Nitrous oxide | cytosol | - | none (spontaneous) | -
Iron-sulfur cluster repair | [3Fe-4S] damaged iron-sulfur cluster + Fe2+ => [4Fe-4S] iron-sulfur cluster | cytosol | - | LMKPPEFF_01621 | -
Pyridoxine 5-phosphate phosphatase | H2O + Pyridoxine 5'-phosphate => Phosphate + Pyridoxine | cytosol | 3.1.3.74 | LMKPPEFF_01199 | -
Pyridoxine kinase | ATP + Pyridoxine => ADP + H+ + Pyridoxine 5'-phosphate | cytosol | 2.7.1.35 | - | -

Genes: LMKPPEFF_00512, LMKPPEFF_00524, LMKPPEFF_04030, LMKPPEFF_00138, LMKPPEFF_05351, LMKPPEFF_05352, LMKPPEFF_05353, LMKPPEFF_00454, LMKPPEFF_02965, LMKPPEFF_00953, LMKPPEFF_03990, LMKPPEFF_00456, LMKPPEFF_00464, LMKPPEFF_02049, LMKPPEFF_03039, LMKPPEFF_00089, LMKPPEFF_00211, LMKPPEFF_05379, LMKPPEFF_03106, LMKPPEFF_00204, LMKPPEFF_05132, LMKPPEFF_05566, LMKPPEFF_00462, LMKPPEFF_00455, LMKPPEFF_01439, LMKPPEFF_04712, LMKPPEFF_01437, LMKPPEFF_00810, LMKPPEFF_01554, LMKPPEFF_03414, LMKPPEFF_00062, LMKPPEFF_04545, LMKPPEFF_03966, LMKPPEFF_05596, LMKPPEFF_03789, LMKPPEFF_05350, LMKPPEFF_00398, LMKPPEFF_00231, LMKPPEFF_03085, LMKPPEFF_02008, LMKPPEFF_02597, LMKPPEFF_02744, LMKPPEFF_03099, LMKPPEFF_01128, LMKPPEFF_01151, LMKPPEFF_04623, LMKPPEFF_04161, LMKPPEFF_00672, LMKPPEFF_03264, LMKPPEFF_03293, LMKPPEFF_05197, LMKPPEFF_00775, LMKPPEFF_00399, LMKPPEFF_01621, LMKPPEFF_03839, LMKPPEFF_00787, LMKPPEFF_01517, LMKPPEFF_03523, LMKPPEFF_00057, LMKPPEFF_02907, LMKPPEFF_00178, LMKPPEFF_00998, LMKPPEFF_00052, LMKPPEFF_05274, LMKPPEFF_03072, LMKPPEFF_00114, LMKPPEFF_02809, LMKPPEFF_00054, LMKPPEFF_04303, LMKPPEFF_04492, LMKPPEFF_01438, LMKPPEFF_04542, LMKPPEFF_00892, LMKPPEFF_01436, LMKPPEFF_05833, LMKPPEFF_03084, LMKPPEFF_02387, LMKPPEFF_00733, LMKPPEFF_01489, LMKPPEFF_00240, LMKPPEFF_05275, LMKPPEFF_05276, LMKPPEFF_03041, LMKPPEFF_01153, LMKPPEFF_02831, LMKPPEFF_03822, LMKPPEFF_03950, LMKPPEFF_02283, LMKPPEFF_04098, LMKPPEFF_01769, LMKPPEFF_04048, LMKPPEFF_00160, LMKPPEFF_00189, LMKPPEFF_00815, LMKPPEFF_00955, LMKPPEFF_01525, LMKPPEFF_01534, LMKPPEFF_04662, LMKPPEFF_00090, LMKPPEFF_03040, LMKPPEFF_01199, LMKPPEFF_00461, LMKPPEFF_05356, LMKPPEFF_00056, LMKPPEFF_00726, LMKPPEFF_00923, LMKPPEFF_02400, LMKPPEFF_05652, LMKPPEFF_00663, LMKPPEFF_00185, LMKPPEFF_00609, LMKPPEFF_00091, LMKPPEFF_00463, LMKPPEFF_04985, LMKPPEFF_01414, LMKPPEFF_04544, LMKPPEFF_01784, LMKPPEFF_04546, LMKPPEFF_04547, LMKPPEFF_00088, LMKPPEFF_00120, LMKPPEFF_04495, LMKPPEFF_02810, LMKPPEFF_04497, LMKPPEFF_04494, LMKPPEFF_01624, LMKPPEFF_00055, LMKPPEFF_02402

Subsystem: Cofactor and Prosthetic Group Biosynthesis